AGORA2 Enterococcus faecium EnGen0319: Lipopolysaccharide biosynthesis
Organism: Enterococcus faecium EnGen0319
3 reactions and 4 genes.

1. Glucosyltransferase IV, reversible, EC 2.4.1.-
   phosphate + Sucrose ⇌ D-Fructose + D-Glucose 1-phosphate  (cytosol)
   Genes: WP_002288137.1

2. 3-deoxy-manno-octulosonate cytidylyltransferase, EC 2.7.7.38
   CTP + 3-Deoxy-D-manno-2-octulosonate → CMP-3-deoxy-D-manno-octulosonate + Diphosphate  (cytosol)
   Genes: E6A31_RS07860 or UKK_RS15580

3. dTDP-4-dehydrorhamnose reductase, reversible, EC 1.1.1.133
   dTDP-4-dehydro-6-deoxy-L-mannose(2-) + H+ + NADPH ⇌ dTDP-L-rhamnose + NADP+  (cytosol)
   Genes: UKK_RS08235 or UKK_RS08235